Tyrosine metabolism in Psychromonas sp. CNPT3
Subsystem of Path2Models BMID000000142627, a genome-scale metabolic model of Psychromonas sp. CNPT3. It holds 6 reactions and 7 genes.
The model assigns no subsystems; reactions are grouped by the KEGG pathway of their KEGG reaction, so a group may be only a fragment of its pathway. Arrows are two-way because the pipeline did not curate directions.

1. Succinate-semialdehyde:NADP+ oxidoreductase (MNXR4910_i), EC 1.2.1.16, 1.2.1.79
   2 H(+) + succinate(2-) + NADPH <=> 4-oxobutanoate + H2O + NADP(+)  (intracellular)
   Genes: PCNPT3_06650
   KEGG R00714

2. Succinate-semialdehyde:NAD+ oxidoreductase (MNXR4909_i), EC 1.2.1.16, 1.2.1.24
   2 H(+) + NADH(2-) + succinate(2-) <=> 4-oxobutanoate + H2O + NAD(+)  (intracellular)
   Genes: PCNPT3_06650
   KEGG R00713

3. 3,4-dihydroxyphenylethyleneglycol:NAD+ oxidoreductase (MNXR111_i), EC 1.1.1.1
   3,4-dihydroxyphenylethyleneglycol + NAD(+) <=> H(+) + NADH(2-) + 3,4-dihydroxymandelaldehyde  (intracellular)
   Genes: PCNPT3_01945 or PCNPT3_03310 or PCNPT3_04145
   KEGG R04880

4. L-tyrosine:2-oxoglutarate aminotransferase (MNXR32524_i), EC 2.6.1.1, 2.6.1.5, 2.6.1.57, 2.6.1.9
   2-oxoglutarate + L-tyrosine zwitterion <=> 3-(4-hydroxyphenyl)pyruvate + L-glutamate  (intracellular)
   Genes: PCNPT3_03340 or PCNPT3_07385 or PCNPT3_05960
   KEGG R00734

5. L-Tyrosine:oxygen oxidoreductase (deaminating) (MNXR14134_i), EC 1.4.3.2
   H(+) + H2O + dioxygen + L-tyrosine zwitterion <=> H(+) + NH4(+) + 3-(4-hydroxyphenyl)pyruvate + hydrogen peroxide  (intracellular)
   Genes: PCNPT3_03340 or PCNPT3_05960 or PCNPT3_07385
   KEGG R00729

6. L-tyrosine:pyruvate aminotransferase (MNXR18726_i), EC 2.6.1.58
   pyruvate + L-tyrosine zwitterion <=> 3-(4-hydroxyphenyl)pyruvate + L-alanine zwitterion  (intracellular)
   Genes: PCNPT3_03340 or PCNPT3_05960 or PCNPT3_07385
   KEGG R09254